One subsystem of Path2Models BMID000000142085, a genome-scale metabolic model of Salmonella enterica subsp. enterica serovar Heidelberg str. B182: 23 reactions and 31 genes.
The model assigns no subsystems; reactions are grouped by the KEGG pathway of their KEGG reaction, so a group may be only a fragment of its pathway. Arrows are two-way because the pipeline did not curate directions.

reaction | equation | compartment | EC | gene rule | PMID
UDP-N-acetyl-D-glucosamine:lipopolysaccharide N-acetylglucosaminyltransferase | UDP + a N-acetyl-D-glucosaminyl-lipopolysaccharide ⇌ 1-acyl-sn-glycero-3-phosphoserine + UDP-N-acetyl-alpha-D-glucosamine(2-) | intracellular | 2.4.1.56 | SU5_04191 | -
UDPgalactose:lipopolysaccharide 3-alpha-D-galactosyltransferase | UDP + 3-alpha-D-Galactosyl-[lipopolysaccharide glucose] ⇌ 1-acyl-sn-glycero-3-phosphoserine + UDP-alpha-D-galactose | intracellular | 2.4.1.44 | SU5_04195 | -
UDPglucose:lipopolysaccharide glucosyltransferase | UDP + D-glucosyllipopolysaccharide ⇌ 1-acyl-sn-glycero-3-phosphoserine + UDP-D-glucose(2-) | intracellular | 2.4.1.-, 2.4.1.58 | SU5_04194 | -
(R)-3-Hydroxytetradecanoly-[acyl-carrier-protein]:UDP-N-acetyl-glucosamine 3-O-(3-hydroxytetradecanoyl)transferase | UDP-3-O-[(3R)-3-hydroxytetradecanoyl]-N-acetyl-alpha-D-glucosamine + holo-[acyl-carrier protein] ⇌ (3R)-3-Hydroxytetradecanoyl-[acyl-carrier protein] + UDP-N-acetyl-alpha-D-glucosamine(2-) | intracellular | 2.3.1.129 | SU5_0877 | -
(3R)-3-hydroxymyristoyl-[acyl-carrier protein]:UDP-3-O-[(3R)-3-hydroxymyristoyl]-alpha-D-glucosamine N-acetyltransferase | UDP-2,3-bis(3-hydroxytetradecanoyl)-D-glucosamine(2-) + holo-[acyl-carrier protein] ⇌ (3R)-3-Hydroxytetradecanoyl-[acyl-carrier protein] + UDP-3-O-[(3R)-3-hydroxytetradecanoyl]-D-glucosamine(1-) | intracellular | 2.3.1.191 | SU5_0875 | -
UDP-3-O-[(3R)-3-hydroxymyristoyl]-N-acetylglucosamine amidohydrolase | H2O + UDP-3-O-[(3R)-3-hydroxytetradecanoyl]-N-acetyl-alpha-D-glucosamine ⇌ UDP-3-O-[(3R)-3-hydroxytetradecanoyl]-D-glucosamine(1-) + acetate | intracellular | 3.5.1.108 | SU5_0768 or MetaCyc_GH9O_167_MONOMER | -
D-glycero-beta-D-manno-heptose-7-phosphate aldose-ketose-isomerase | sedoheptulose 7-phosphate(2-) ⇌ D-glycero-beta-D-manno-heptose 7-phosphate | intracellular | 5.3.1.28 | SU5_0946 | -
ATP:D-glycero-beta-D-manno-heptose 7-phosphate 1-phosphotransferase | H(+) + D-glycero-beta-D-manno-heptose 1,7-bisphosphate + ADP ⇌ D-glycero-beta-D-manno-heptose 7-phosphate + ATP | intracellular | 2.7.1.167 | SU5_03696 | -
D-glycero-beta-D-manno-heptose 1,7-bisphosphate 7-phosphohydrolase | D-glycero-beta-D-manno-heptose 1,7-bisphosphate + H2O ⇌ D-glycero-beta-D-manno-heptose 1-phosphate + phosphate | intracellular | 3.1.3.82 | SU5_0897 or MetaCyc_GH9O_313_MONOMER | -
ATP:D-glycero-beta-D-manno-heptose 1-phosphate adenylyltransferase | H(+) + D-glycero-beta-D-manno-heptose 1-phosphate + ATP ⇌ diphosphate(3-) + ADP-D-glycero-D-manno-heptose(2-) | intracellular | 2.7.7.70 | SU5_03696 or MetaCyc_GH9O_3985_MONOMER | -
ADP-D-glycero-D-manno-heptose 6-epimerase | ADP-D-glycero-D-manno-heptose(2-) ⇌ ADP-L-glycero-beta-D-manno-heptose | intracellular | 5.1.3.20 | SU5_04187 or MetaCyc_GH9O_4596_MONOMER | -
CTP:3-deoxy-D-manno-octulosonate cytidylyltransferase | H(+) + diphosphate(3-) + CMP-3-deoxy-D-manno-octulosonate ⇌ CTP(3-) + 3-deoxy-D-manno-octulosonate | intracellular | 2.7.7.38 | SU5_01617 or MetaCyc_GH9O_2523_MONOMER | -
3-Deoxy-D-manno-octulosonate-8-phosphate 8-phosphohydrolase | phosphate + 3-deoxy-D-manno-octulosonate ⇌ 8-phosphonato-3-deoxy-D-manno-oct-2-ulosonate(3-) + H2O | intracellular | 3.1.3.45 | SU5_03801 or MetaCyc_GH9O_4124_MONOMER | -
phosphoenolpyruvate:D-arabinose-5-phosphate C-(1-carboxyvinyl)transferase (phosphate-hydrolysing, 2-carboxy-2-oxoethyl-forming) | D-arabinose 5-phosphate + H2O + phosphoenolpyruvate ⇌ 8-phosphonato-3-deoxy-D-manno-oct-2-ulosonate(3-) + phosphate | intracellular | 2.5.1.55, 4.1.2.16 | SU5_02376 or MetaCyc_GH9O_1455_MONOMER | -
R05075 | holo-[acyl-carrier protein] + Kdo2-lipid A(6-) ⇌ (KDO)2-(lauroyl)-lipid IVA + myristoyl-[acyl-carrier protein] | intracellular | 2.3.1.- | SU5_02500 | -
R05146 | (KDO)2-(lauroyl)-lipid IVA + holo-[acyl-carrier protein] ⇌ a dodecanoyl-[acp] + (KDO)2-lipid IVA | intracellular | 2.3.1.- | SU5_01783 or MetaCyc_GH9O_2373_MONOMER | -
CMP-3-deoxy-D-manno-oct-2-ulosonate:(KDO)-lipid IVA 3-deoxy-D-manno-oct-2-ulosonate transferase | H(+) + CMP + (KDO)2-lipid IVA ⇌ (KDO)-lipid IVA + CMP-3-deoxy-D-manno-octulosonate | intracellular | 2.4.99.13 | SU5_04201 or MetaCyc_GH9O_4612_MONOMER | -
CMP-3-deoxy-D-manno-oct-2-ulosonate:lipid IVA 3-deoxy-D-manno-oct-2-ulosonate transferase | H(+) + (KDO)-lipid IVA + CMP ⇌ lipid IVA(4-) + CMP-3-deoxy-D-manno-octulosonate | intracellular | 2.4.99.12 | SU5_04201 or MetaCyc_GH9O_4612_MONOMER | -
ATP:2,3,2',3'-tetrakis(3-hydroxytetradecanoyl)-D-glucosaminyl-beta-D-1,6-glucosaminyl-alpha-phosphate 4-O'-phosphotransferase | H(+) + lipid IVA(4-) + ADP ⇌ lipid A disaccharide + ATP | intracellular | 2.7.1.130 | SU5_01614 or MetaCyc_GH9O_2526_MONOMER | -
UDP-2,3-bis(3-hydroxytetradecanoyl)glucosamine:2,3-bis-(3-hydroxytetradecanoyl)-alpha-D-glucosaminyl-1-phosphate 2,3-bis(3-hydroxytetradecanoyl)-glucosaminyltransferase | H(+) + lipid A disaccharide + UDP ⇌ UDP-2,3-bis(3-hydroxytetradecanoyl)-D-glucosamine(2-) + lipid X(2-) | intracellular | 2.4.1.182 | SU5_0878 or MetaCyc_GH9O_292_MONOMER | -
UDP-2,3-bis[(3R)-3-hydroxymyristoyl]-alpha-D-glucosamine 2,3-bis[(3R)-3-hydroxymyristoyl]-beta-D-glucosaminyl 1-phosphate phosphohydrolase | 2 H(+) + lipid X(2-) + UMP(2-) ⇌ UDP-2,3-bis(3-hydroxytetradecanoyl)-D-glucosamine(2-) + H2O | intracellular | 3.6.1.54 | SU5_01228 or MetaCyc_GH9O_3022_MONOMER | -
D-glycero-alpha-D-manno-heptose 1,7-bisphosphate 7-phosphohydrolase | H2O + D-glycero-alpha-D-manno-heptose 1,7-bisphosphate ⇌ D-glycero-alpha-D-manno-heptose 1-phosphate + phosphate | intracellular | 3.1.3.83 | SU5_0897 | -
D-glycero-alpha-D-manno-heptose 7-phosphate aldose-ketose-isomerase | sedoheptulose 7-phosphate(2-) ⇌ D-glycero-alpha-D-manno-heptose 7-phosphate | intracellular | 5.3.1.28 | SU5_0946 | -

Genes: SU5_01617, MetaCyc_GH9O_2523_MONOMER, SU5_03801, MetaCyc_GH9O_4124_MONOMER, SU5_01614, MetaCyc_GH9O_2526_MONOMER, SU5_04191, SU5_0878, MetaCyc_GH9O_292_MONOMER, SU5_04195, SU5_04194, SU5_0946, SU5_0897, MetaCyc_GH9O_313_MONOMER, SU5_03696, MetaCyc_GH9O_3985_MONOMER, SU5_01783, MetaCyc_GH9O_2373_MONOMER, SU5_02500, SU5_04201, MetaCyc_GH9O_4612_MONOMER, SU5_04187, MetaCyc_GH9O_4596_MONOMER, SU5_01228, MetaCyc_GH9O_3022_MONOMER, SU5_02376, MetaCyc_GH9O_1455_MONOMER, SU5_0875, SU5_0768, MetaCyc_GH9O_167_MONOMER, SU5_0877

Subsystem: Lipopolysaccharide biosynthesis